Carbohydrates and related molecules in Yokenella regensburgei ATCC 49455
Subsystem of EMBL GEMs Yokenella regensburgei ATCC 49455, a genome-scale metabolic model of Yokenella regensburgei ATCC 49455. It holds 4 reactions and 1 gene.
The model file names no subsystems; reactions are grouped by the subsystem or pathway that their identifiers have in BiGG, VMH, KEGG or MetaCyc, so a group may be only a fragment of its pathway.

1. Aldehyde dehydrogenase  propanal  NAD (ALDD3)
   H2O + NAD+ + Propanal => 2 H+ + NADH + Propionate (n-C3:0)  (cytosol)
   Genes: WP_038255539.1

2. Aldehyde dehydrogenase  aminoacetaldehyde  NAD (ALDD31_1)
   H2O + NAD+ + Aminoacetaldehyde => Glycine + H+ + NADH  (cytosol)
   Genes: WP_038255539.1

3. Inositol catabolic reactions  lumped (INSCR)
   ATP + 2-Inosose => ADP + Dihydroxyacetone phosphate + 2 H+ + Malonate semialdehyde  (cytosol)

4. Methyl cis aconitase (MCA)
   2-Methylcitrate <=> Methylisocitrate  (cytosol)